Organism: Mitsuokella jalaludinii
Category: Metabolite Pathway / Metabolic
Propagated by homology from SMP0653502

Description:
The metabolism of 1-Acyl-sn-glycero-3-phosphoethanolamine compounds represents a tightly coordinated sequence of biosynthetic and degradative processes that connect lipid metabolism with central carbon pathways such as glycolysis. The pathway typically begins with the formation of glycerol 3-phosphate, generated through the NADPH-dependent reduction of dihydroxyacetone phosphate (DHAP) by glycerol-3-phosphate dehydrogenase, linking the lipid pathway to glycolytic intermediates. This glycerol 3-phosphate then serves as a foundational scaffold for phospholipid biosynthesis. In the first acylation step, glycerol-3-phosphate acyltransferase transfers an acyl group from a corresponding acyl-CoA (such as lauroyl-, myristoyl-, or palmitoyl-CoA) to the sn-1 position, producing a lysophosphatidic acid (LysoPA) species. A second acyl chain, typically unsaturated, is added at the sn-2 position by 1-acylglycerol-3-phosphate O-acyltransferase, forming a fully acylated phosphatidic acid (PA). This PA is then activated by CDP-diglyceride synthetase using cytidine triphosphate (CTP) to yield CDP-diacylglycerol (CDP-DG), a key intermediate in the biosynthesis of phospholipids. Through the action of phosphatidylserine synthase, L-serine is incorporated to form phosphatidylserine (PS), which is subsequently decarboxylated by phosphatidylserine decarboxylase to produce phosphatidylethanolamine (PE). This PE can then undergo N-acylation of its ethanolamine headgroup, catalyzed by phospholipase A1, which transfers an additional acyl group (often saturated) from an acyl-CoA to form 1-Acyl-sn-glycero-3-phosphoethanolamine (N-acyl-PE). At this point, the N-acyl-PE molecule may function as a membrane-associated signaling or structural lipid. However, it can also be routed back into central metabolism. Glycerophosphoryl diester phosphodiesterase hydrolyzes the compound to yield 1-acyl-sn-glycerol 3-phosphate, ethanolamine, and a proton. The liberated ethanolamine is further catabolized by ethanolamine ammonia-lyase, which converts it into acetaldehyde and ammonia. Acetaldehyde is then oxidized by acetaldehyde dehydrogenase in the presence of NAD⁺ and Coenzyme A to form acetyl-CoA, a core metabolic intermediate that feeds directly into the TCA cycle or glycolysis via the acetyl-CoA.

Pathway: 1-Acyl-sn-glycero-3-phosphoglycerol (N-C16:0) metabolism (SMP0701291)